One subsystem of Bacteroides thetaiotaomicron VPI-5482 (cgj-tang/MAMBO_MCMC_run), a genome-scale metabolic model of Bacteroides thetaiotaomicron: 13 reactions and 24 genes.
The model file names no subsystems; reactions are grouped by the subsystem or pathway that their identifiers have in BiGG, VMH, KEGG or MetaCyc, so a group may be only a fragment of its pathway.

1. alpha-amylase, extracellular (strch1 -> strch2), EC 3.2.1.1
   8 H2O + starch, structure 1 (1,6-{7[1,4-Glc], 4[1,4-Glc]}) => 8 D-glucose + starch, structure 2 (1,6-{2[1,4-Glc], [1,4-Glc]})  (extracellular)

2. oligo-1,6-glucosidase (strch2 ->strch3), extracellular, EC 3.2.1.10
   H2O + starch, structure 2 (1,6-{2[1,4-Glc], [1,4-Glc]}) => D-glucose + Maltose  (extracellular)

3. alpha-amylase, extracellular (glygn2 -> glygn4), EC 3.2.1.1
   glycogen, structure 2 (glycogenin-1,6-{7[1,4-Glc], 4[1,4-Glc]}) + 8 H2O => 8 D-glucose + glycogen, structure 4 (glycogenin-1,6-{2[1,4-Glc], [1,4-Glc]})  (extracellular)

4. oligo-1,6-glucosidase (glygn4 -> glygn5), extracellular, EC 3.2.1.10
   glycogen, structure 4 (glycogenin-1,6-{2[1,4-Glc], [1,4-Glc]}) + H2O => D-glucose + glycogen, structure 5 (glycogenin-2[1,4-Glc])  (extracellular)

5. glucoamylase, extracellular (glygn5 -> malt), EC 3.2.1.3
   glycogen, structure 5 (glycogenin-2[1,4-Glc]) + H2O => Tyr-194 of apo-glycogenin protein (primer for glycogen synthesis) + Maltose  (extracellular)

6. Amylopectin hydrolysis
   Amylopectin, 900 repeat units + 299 H2O => 300 maltotriose  (extracellular)

7. 1,4-beta-D-Glucan glucohydrolase, EC 3.2.1.21
   cellobiose + H2O => 2 D-glucose  (cytosol)
   Genes: 6666666.58896.peg.1898 [g153] or 6666666.58896.peg.3049 [g154] or 6666666.58896.peg.5018 [g155] or 6666666.58896.peg.3544 [g156] or 6666666.58896.peg.3528 [g157] or 6666666.58896.peg.1895 [g158] or 6666666.58896.peg.1897 [g159] or 6666666.58896.peg.3212 [g160]

8. beta-glucosidase (methyl-alpha-D-glucoside), EC 3.2.1.21
   H2O + alpha-Methyl-D-glucoside <=> D-glucose + methanol  (cytosol)
   Genes: 6666666.58896.peg.1898 [g153] or 6666666.58896.peg.3049 [g154] or 6666666.58896.peg.5018 [g155] or 6666666.58896.peg.3544 [g156] or 6666666.58896.peg.3528 [g157] or 6666666.58896.peg.1895 [g158] or 6666666.58896.peg.1897 [g159] or 6666666.58896.peg.3212 [g160]

9. beta-glucosidase, EC 3.2.1.21
   H2O + beta-Methylglucoside <=> D-glucose + methanol  (cytosol)
   Genes: 6666666.58896.peg.1898 [g153] or 6666666.58896.peg.3049 [g154] or 6666666.58896.peg.5018 [g155] or 6666666.58896.peg.3544 [g156] or 6666666.58896.peg.3528 [g157] or 6666666.58896.peg.1895 [g158] or 6666666.58896.peg.1897 [g159] or 6666666.58896.peg.3212 [g160]

10. 1,4-beta-D-Glucan glucohydrolase, reversible, EC 3.2.1.21
   cellobiose + H2O <=> 2 beta D-glucose  (cytosol)
   Genes: 6666666.58896.peg.1898 [g153] or 6666666.58896.peg.3049 [g154] or 6666666.58896.peg.5018 [g155] or 6666666.58896.peg.3544 [g156] or 6666666.58896.peg.3528 [g157] or 6666666.58896.peg.1895 [g158] or 6666666.58896.peg.1897 [g159] or 6666666.58896.peg.3212 [g160] or 6666666.58896.peg.3810 [g161] or 6666666.58896.peg.3809 [g162] or 6666666.58896.peg.1999 [g163]

11. Glycogen phosphorylase, EC 2.4.1.1
   Glycogen + H+ + phosphate <=> D-Glucose 1-phosphate + glycogen(n-1)  (cytosol)
   Genes: 6666666.58896.peg.1375 [g326] or 6666666.58896.peg.1160 [g327]

12. Glucose-1-phosphate cytidylyltransferase (EC 2.7.7.33)
   CTP + D-Glucose 1-phosphate + H+ <=> CDPglucose + Diphosphate  (cytosol)
   Genes: 6666666.58896.peg.1438 [g291]

13. alpha-glucosidase, EC 3.2.1.20
   H2O + Maltose => 2 D-glucose  (cytosol)
   Genes: 6666666.58896.peg.145 [g447] or 6666666.58896.peg.719 [g448] or 6666666.58896.peg.3522 [g449] or 6666666.58896.peg.2807 [g450] or 6666666.58896.peg.1998 [g451] or 6666666.58896.peg.3527 [g452] or 6666666.58896.peg.3912 [g453] or 6666666.58896.peg.3380 [g454] or 6666666.58896.peg.3387 [g455] or 6666666.58896.peg.4438 [g456]

Subsystem: Starch and sucrose metabolism